Path2Models BMID000000142468: Biosynthesis of vancomycin group antibiotics
Organism: Escherichia coli P12b
1 reaction and 2 genes.
The model assigns no subsystems; reactions are grouped by the KEGG pathway of their KEGG reaction, so a group may be only a fragment of its pathway. Arrows are two-way because the pipeline did not curate directions.

- H2O + dTDP-4-dehydro-6-deoxy-alpha-D-glucose <=> dTDP-alpha-D-glucose in the intracellular. dTDPglucose 4,6-hydro-lyase (EC 4.2.1.46), encoded by P12B_c3916 or MetaCyc_GI9X_3991_MONOMER.

Genes: P12B_c3916, MetaCyc_GI9X_3991_MONOMER